A KEGG organism pathway
Organism: Brevundimonas vitis (Prokaryotes > Bacteria > Alphaproteobacteria > Brevundimonas) (part 7 of 7)
Genes are placed on KEGG's reference pathway by orthology. The organism may not use every step.

[Further reactions]
  Dopamine <=> 3,4-Dihydroxyphenylacetaldehyde. Dopamine + H2O + Oxygen <=> 3,4-Dihydroxyphenylacetaldehyde + Ammonia + Hydrogen peroxide (R04300, EC 1.4.3.4). Catalysed by monoamine oxidase: JIP62_10165.
  3-Methoxytyramine <=> 3-Methoxy-4-hydroxyphenylacetaldehyde. 3-Methoxytyramine + H2O + Oxygen <=> 3-Methoxy-4-hydroxyphenylacetaldehyde + Hydrogen peroxide + Ammonia (R04890, EC 1.4.3.4). Catalysed by monoamine oxidase: JIP62_10165.
  Propanoate <=> Propanoyl-CoA. ATP + Propanoate + CoA <=> AMP + Diphosphate + Propanoyl-CoA (R00925, EC 6.2.1.1). Catalysed by acetyl-CoA synthetase: acs.
  myo-Inositol 4-phosphate <=> myo-Inositol. myo-Inositol 4-phosphate + H2O <=> myo-Inositol + Orthophosphate (R01186, EC 3.1.3.25). Catalysed by myo-inositol-1(or 4)-monophosphatase: JIP62_03545, JIP62_04495.
  Agmatine <=> N-Carbamoylputrescine. Agmatine + H2O <=> N-Carbamoylputrescine + Ammonia (R01416, EC 3.5.3.12). Catalysed by agmatine deiminase: JIP62_12115.
  N-Carbamoylputrescine <=> Putrescine. N-Carbamoylputrescine + H2O <=> Putrescine + CO2 + Ammonia (R01152, EC 3.5.1.53). Catalysed by N-carbamoylputrescine amidase: aguB (JIP62_12120).
  5-Hydroxy-N-formylkynurenine <=> 5-Hydroxykynurenine. 5-Hydroxy-N-formylkynurenine + H2O <=> 5-Hydroxykynurenine + Formate (R04911, EC 3.5.1.9). Catalysed by arylformamidase: JIP62_08545.
  L-Noradrenaline <=> 3,4-Dihydroxymandelaldehyde. L-Noradrenaline + H2O + Oxygen <=> 3,4-Dihydroxymandelaldehyde + Ammonia + Hydrogen peroxide (R02532, EC 1.4.3.4). Catalysed by monoamine oxidase: JIP62_10165.
  3,4-Dihydroxymandelaldehyde <=> L-Adrenaline. L-Adrenaline + H2O + Oxygen <=> 3,4-Dihydroxymandelaldehyde + Methylamine + Hydrogen peroxide (R02919, EC 1.4.3.4). Catalysed by monoamine oxidase: JIP62_10165.
  L-Metanephrine <=> 3-Methoxy-4-hydroxyphenylglycolaldehyde. L-Metanephrine + H2O + Oxygen <=> 3-Methoxy-4-hydroxyphenylglycolaldehyde + Hydrogen peroxide + Methylamine (R04894, EC 1.4.3.4). Catalysed by monoamine oxidase: JIP62_10165.
  3,4-Dihydroxymandelaldehyde <=> 3,4-Dihydroxyphenylethyleneglycol. 3,4-Dihydroxyphenylethyleneglycol + NAD+ <=> 3,4-Dihydroxymandelaldehyde + NADH + H+ (R04880, EC 1.1.1.1). Catalysed by S-(hydroxymethyl)glutathione dehydrogenase / alcohol dehydrogenase: JIP62_06035.
  L-Normetanephrine <=> 3-Methoxy-4-hydroxyphenylglycolaldehyde. L-Normetanephrine + H2O + Oxygen <=> 3-Methoxy-4-hydroxyphenylglycolaldehyde + Ammonia + Hydrogen peroxide (R04893, EC 1.4.3.4). Catalysed by monoamine oxidase: JIP62_10165.
  Creatinine <=> Creatine. Creatinine + H2O <=> Creatine (R01884, EC 3.5.2.10). Catalysed by creatinine amidohydrolase: JIP62_10170.
  L-Glutamate 5-semialdehyde <=> L-Glutamate. L-Glutamate 5-semialdehyde + NAD+ + H2O <=> L-Glutamate + NADH + H+ (R00245, EC 1.2.1.88). Catalysed by RHH-type transcriptional regulator, proline utilization regulon repressor / proline dehydrogenase / delta 1-pyrroline-5-carboxylate dehydrogenase: putA.
  3'-Phosphoadenylyl sulfate <=> Adenylyl sulfate. 3'-Phosphoadenylyl sulfate + H2O <=> Adenylyl sulfate + Orthophosphate (R00508, EC 3.1.3.7). Catalysed by 3'(2'), 5'-bisphosphate nucleotidase: cysQ (JIP62_05895), cysQ (JIP62_06700).
  Arabinan <=> L-Arabinose. Arabinan + H2O <=> Arabinan + L-Arabinose (R01762, EC 3.2.1.55). Catalysed by alpha-L-arabinofuranosidase: JIP62_01340.
  sn-Glycerol 3-phosphate <=> Glycerone phosphate. sn-Glycerol 3-phosphate + NAD+ <=> Glycerone phosphate + NADH + H+ (R00842, EC 1.1.1.94). Catalysed by glycerol-3-phosphate dehydrogenase (NAD(P)+): JIP62_10185.
  sn-Glycerol 3-phosphate <=> Glycerone phosphate. sn-Glycerol 3-phosphate + NADP+ <=> Glycerone phosphate + NADPH + H+ (R00844, EC 1.1.1.94). Catalysed by glycerol-3-phosphate dehydrogenase (NAD(P)+): JIP62_10185.
  sn-Glycerol 3-phosphate <=> Glycerol. ATP + Glycerol <=> ADP + sn-Glycerol 3-phosphate (R00847, EC 2.7.1.30). Catalysed by glycerol kinase: glpK (JIP62_08910).
  sn-Glycerol 3-phosphate <=> 1-Acyl-sn-glycerol 3-phosphate. Acyl phosphate + sn-Glycerol 3-phosphate <=> 1-Acyl-sn-glycerol 3-phosphate + Orthophosphate (R12241, EC 2.3.1.275). Catalysed by acyl phosphate:glycerol-3-phosphate acyltransferase: plsY (JIP62_03710).
  Phytic acid <=> D-myo-Inositol 1,2,4,5,6-pentakisphosphate. Phytic acid + H2O <=> D-myo-Inositol 1,2,4,5,6-pentakisphosphate + Orthophosphate (R03371, EC 3.1.3.8). Catalysed by 3-phytase: JIP62_02305.
  CDP-diacylglycerol <=> Phosphatidylglycerophosphate. CDP-diacylglycerol + sn-Glycerol 3-phosphate <=> CMP + Phosphatidylglycerophosphate (R01801, EC 2.7.8.5). Catalysed by CDP-diacylglycerol---glycerol-3-phosphate 3-phosphatidyltransferase: pgsA (JIP62_03220).
  D-Glucose 6-phosphate <=> D-Glucose. ATP + D-Glucose <=> ADP + D-Glucose 6-phosphate (R00299, EC 2.7.1.2). Catalysed by glucokinase: glk.
  D-Glucose 6-phosphate <=> D-Fructose 6-phosphate (R00771, EC 5.3.1.9). Catalysed by glucose-6-phosphate isomerase: pgi.
  D-Ornithine <=> 5-Amino-2-oxopentanoic acid. D-Ornithine + 2-Oxo acid <=> 5-Amino-2-oxopentanoic acid + D-Amino acid (R02459, EC 2.6.1.21). Catalysed by D-alanine transaminase: JIP62_02885.
  Glutathione <=> Cys-Gly. Glutathione + H2O <=> Cys-Gly + L-Glutamate (R00494, EC 3.4.19.13). Catalysed by gamma-glutamyltranspeptidase / glutathione hydrolase: JIP62_07720.
  Cys-Gly <=> Glycine + L-Cysteine. Cys-Gly + H2O <=> L-Cysteine + Glycine (R00899, EC 3.4.11.1). Catalysed by leucyl aminopeptidase: JIP62_04210, JIP62_07270.
  Glutathione <=> (5-L-Glutamyl)-L-amino acid. Glutathione + L-Amino acid <=> Cys-Gly + (5-L-Glutamyl)-L-amino acid (R01262, EC 2.3.2.2). Catalysed by gamma-glutamyltranspeptidase / glutathione hydrolase: JIP62_07720.
  Glutathione <=> R-S-Glutathione. RX + Glutathione <=> Halide + R-S-Glutathione (R03522, EC 2.5.1.18). Catalysed by glutathione S-transferase: JIP62_01510, JIP62_05300, JIP62_08785, JIP62_08795, JIP62_09280, JIP62_10770.
  R-S-Glutathione <=> R-S-Cysteinylglycine. R-S-Glutathione + H2O <=> R-S-Cysteinylglycine + L-Glutamate (R03916, EC 2.3.2.2). Catalysed by gamma-glutamyltranspeptidase / glutathione hydrolase: JIP62_07720.
  R-S-Cysteinylglycine <=> S-Substituted L-cysteine. R-S-Cysteinylglycine + H2O <=> S-Substituted L-cysteine + Glycine (R04951, EC 3.4.11.1). Catalysed by leucyl aminopeptidase: JIP62_04210, JIP62_07270.
  Glutathione disulfide <=> Glutathione. 2 Glutathione + NADP+ <=> Glutathione disulfide + NADPH + H+ (R00115, EC 1.8.1.7). Catalysed by glutathione reductase (NADPH): gor (JIP62_13830).
  Glutathione disulfide <=> Glutathione. Hydrogen peroxide + 2 Glutathione <=> Glutathione disulfide + 2 H2O (R00274, EC 1.11.1.9). Catalysed by glutathione peroxidase: JIP62_01980.
  Glutathione disulfide <=> Glutathione. 2 Glutathione + ROOH <=> Glutathione disulfide + H2O + ROH (R12578, EC 1.11.1.27). Catalysed by glutaredoxin/glutathione-dependent peroxiredoxin: JIP62_09070.
  Nitroalkane <=> Nitrite. Ethylnitronate + Oxygen + Reduced FMN <=> Acetaldehyde + Nitrite + FMN + H2O (R00025, EC 1.13.12.16). Catalysed by nitronate monooxygenase: JIP62_02475.
  Peptide <=> L-Proline. Peptide + H2O <=> L-Proline + Peptide (R00135, EC 3.4.11.5). Catalysed by proline iminopeptidase: pip (JIP62_01545).
  4-Hydroxy-2-oxoglutarate <=> Glyoxylate. 4-Hydroxy-2-oxoglutarate <=> Pyruvate + Glyoxylate (R00470, EC 4.1.3.42). Catalysed by 2-dehydro-3-deoxyphosphogluconate aldolase / (4S)-4-hydroxy-2-oxoglutarate aldolase: JIP62_08550.
  L-Asparagine <=> L-Aspartate. L-Asparagine + H2O <=> L-Aspartate + Ammonia (R00485, EC 3.5.1.1). Catalysed by L-asparaginase / beta-aspartyl-peptidase: JIP62_09970.
  L-Asparagine <=> L-Aspartate. ATP + L-Aspartate + L-Glutamine + H2O <=> AMP + Diphosphate + L-Asparagine + L-Glutamate (R00578, EC 6.3.5.4). Catalysed by asparagine synthase (glutamine-hydrolysing): JIP62_05065, JIP62_14935, JIP62_14970.
  ITP <=> IMP. ITP + H2O <=> IMP + Diphosphate (R00720, EC 3.6.1.66). Catalysed by XTP/dITP diphosphohydrolase: rdgB; nucleoside triphosphate diphosphatase: mazG.
  ITP <=> IDP. ATP + IDP <=> ADP + ITP (R00722, EC 2.7.4.6). Catalysed by nucleoside-diphosphate kinase: ndk.
  Ethanol <=> Acetaldehyde. Ethanol + NADP+ <=> Acetaldehyde + NADPH + H+ (R00746, EC 1.1.1.2). Catalysed by alcohol dehydrogenase (NADP+): JIP62_09865.
  Ethanol <=> Acetaldehyde. Ethanol + NAD+ <=> Acetaldehyde + NADH + H+ (R00754, EC 1.1.1.1). Catalysed by S-(hydroxymethyl)glutathione dehydrogenase / alcohol dehydrogenase: JIP62_06035.
  Acyl-[acyl-carrier protein] <=> trans-2,3-Dehydroacyl-[acyl-carrier protein]. Acyl-[acyl-carrier protein] + NADP+ <=> trans-2,3-Dehydroacyl-[acyl-carrier protein] + NADPH + H+ (R01404, EC 1.3.1.10). Catalysed by enoyl-[acyl-carrier protein] reductase I: JIP62_09375.
  1,4-beta-D-Xylan <=> D-Xylose. D-Xylose + 1,4-beta-D-Xylan <=> 1,4-beta-D-Xylan + H2O (R01433, EC 3.2.1.37). Catalysed by xylan 1,4-beta-xylosidase: JIP62_06005.
  D-Xylose <=> D-Xylonolactone. D-Xylose + NAD+ <=> D-Xylonolactone + NADH + H+ (R01429, EC 1.1.1.175). Catalysed by D-xylose 1-dehydrogenase: JIP62_01255, JIP62_01285.
  D-Xylonolactone <=> D-Xylonate. D-Xylonolactone + H2O <=> D-Xylonate (R02427, EC 3.1.1.110). Catalysed by xylono-1,5-lactonase: JIP62_01270.
  D-Xylonate <=> 2-Dehydro-3-deoxy-D-xylonate. D-Xylonate <=> 2-Dehydro-3-deoxy-D-xylonate + H2O (R02429, EC 4.2.1.82). Catalysed by xylonate dehydratase: JIP62_01280.
  Cob(I)alamin <=> Cobamide coenzyme. ATP + Cob(I)alamin <=> Triphosphate + Cobamide coenzyme (R01492, EC 2.5.1.17). Catalysed by cob(I)alamin adenosyltransferase: JIP62_08480.
  Deoxycytidine <=> dCMP. dCMP + H2O <=> Deoxycytidine + Orthophosphate (R01664, EC 3.1.3.5, 3.1.3.89). Catalysed by 5'/3'-nucleotidase: surE; 5'-nucleotidase: JIP62_00370.
  Pyridoxal <=> Pyridoxamine. Pyridoxamine + H2O + Oxygen <=> Pyridoxal + Ammonia + Hydrogen peroxide (R01710, EC 1.4.3.5). Catalysed by pyridoxamine 5'-phosphate oxidase: pdxH.
  Pyridoxal <=> Pyridoxine. Pyridoxine + Oxygen <=> Pyridoxal + Hydrogen peroxide (R01711, EC 1.4.3.5). Catalysed by pyridoxamine 5'-phosphate oxidase: pdxH.
  (R)-S-Lactoylglutathione <=> (R)-Lactate. (R)-S-Lactoylglutathione + H2O <=> Glutathione + (R)-Lactate (R01736, EC 3.1.2.6). Catalysed by hydroxyacylglutathione hydrolase: JIP62_03110, gloB (JIP62_09040).
  O-Acetyl-L-homoserine <=> L-Homoserine. Acetyl-CoA + L-Homoserine <=> CoA + O-Acetyl-L-homoserine (R01776, EC 2.3.1.31). Catalysed by homoserine O-acetyltransferase/O-succinyltransferase: JIP62_03295.
  O-Acetyl-L-homoserine <=> L-Homocysteine. O-Acetyl-L-homoserine + Thiosulfate + Thioredoxin + H+ <=> L-Homocysteine + Sulfite + Thioredoxin disulfide + Acetate (R02026). Catalysed by cystathionine gamma-synthase: metB.
  N-Methylhistamine <=> Methylimidazole acetaldehyde. N-Methylhistamine + H2O + Oxygen <=> Methylimidazole acetaldehyde + Ammonia + Hydrogen peroxide (R04674, EC 1.4.3.4). Catalysed by monoamine oxidase: JIP62_10165.
  Nicotinamide-beta-riboside <=> Nicotinamide D-ribonucleotide. Nicotinamide D-ribonucleotide + H2O <=> Nicotinamide-beta-riboside + Orthophosphate (R02323, EC 3.1.3.5). Catalysed by 5'/3'-nucleotidase: surE.
  Nicotinamide D-ribonucleotide <=> NAD+. NAD+ + H2O <=> AMP + Nicotinamide D-ribonucleotide (R00103, EC 3.6.1.22, 3.6.1.9). Catalysed by NAD+ diphosphatase: nudC; nucleoside triphosphate diphosphatase: mazG.
  Nicotinamide D-ribonucleotide <=> NAD+. ATP + Nicotinamide D-ribonucleotide <=> Diphosphate + NAD+ (R00137, EC 2.7.7.18). Catalysed by nicotinate-nucleotide adenylyltransferase: JIP62_10860.
  Nicotinamide D-ribonucleotide <=> Nicotinate D-ribonucleotide. Nicotinamide D-ribonucleotide + H2O <=> Nicotinate D-ribonucleotide + Ammonia (R02322, EC 3.5.1.42). Catalysed by nicotinamide-nucleotide amidase: JIP62_02915.
  Deoxyuridine <=> dUMP. dUMP + H2O <=> Deoxyuridine + Orthophosphate (R02102, EC 3.1.3.5, 3.1.3.89). Catalysed by 5'/3'-nucleotidase: surE; 5'-nucleotidase: JIP62_00370.
  (R)-S-Lactoylglutathione <=> Methylglyoxal. (R)-S-Lactoylglutathione <=> Glutathione + Methylglyoxal (R02530, EC 4.4.1.5). Catalysed by lactoylglutathione lyase: JIP62_08675.
  beta-D-Fructose 6-phosphate <=> alpha-D-Glucose 6-phosphate. alpha-D-Glucose 6-phosphate <=> beta-D-Fructose 6-phosphate (R02740, EC 5.3.1.9). Catalysed by glucose-6-phosphate isomerase: pgi.
  3-Oxoacyl-[acyl-carrier protein] <=> (3R)-3-Hydroxyacyl-[acyl-carrier protein]. (3R)-3-Hydroxyacyl-[acyl-carrier protein] + NADP+ <=> 3-Oxoacyl-[acyl-carrier protein] + NADPH + H+ (R02767, EC 1.1.1.100). Catalysed by 3-oxoacyl-[acyl-carrier protein] reductase: fabG, JIP62_11165.
  (3R)-3-Hydroxyacyl-[acyl-carrier protein] <=> trans-2,3-Dehydroacyl-[acyl-carrier protein]. (3R)-3-Hydroxyacyl-[acyl-carrier protein] <=> trans-2,3-Dehydroacyl-[acyl-carrier protein] + H2O (R10208, EC 4.2.1.59). Catalysed by 3-hydroxyacyl-[acyl-carrier protein] dehydratase / trans-2-decenoyl-[acyl-carrier protein] isomerase: fabA; 3-hydroxyacyl-[acyl-carrier-protein] dehydratase: fabZ.
  UDP-N-acetylmuramoyl-L-alanine <=> UDP-N-acetylmuramoyl-L-alanyl-D-glutamate. ATP + UDP-N-acetylmuramoyl-L-alanine + D-Glutamate <=> ADP + Orthophosphate + UDP-N-acetylmuramoyl-L-alanyl-D-glutamate (R02783, EC 6.3.2.9). Catalysed by UDP-N-acetylmuramoylalanine--D-glutamate ligase: murD (JIP62_13505).
  UDP-N-acetylmuramoyl-L-alanyl-gamma-D-glutamyl-L-lysine <=> UDPMurNAc(oyl-L-Ala-D-gamma-Glu-L-Lys-D-Ala-D-Ala). ATP + UDP-N-acetylmuramoyl-L-alanyl-gamma-D-glutamyl-L-lysine + D-Alanyl-D-alanine <=> ADP + Orthophosphate + UDPMurNAc(oyl-L-Ala-D-gamma-Glu-L-Lys-D-Ala-D-Ala) (R04573, EC 6.3.2.10). Catalysed by UDP-N-acetylmuramoyl-tripeptide--D-alanyl-D-alanine ligase: murF.
  UDPMurNAc(oyl-L-Ala-D-gamma-Glu-L-Lys-D-Ala-D-Ala) <=> MurAc(oyl-L-Ala-D-gamma-Glu-L-Lys-D-Ala-D-Ala)-diphospho-undecaprenol. UDPMurNAc(oyl-L-Ala-D-gamma-Glu-L-Lys-D-Ala-D-Ala) + di-trans,poly-cis-Undecaprenyl phosphate <=> UMP + MurAc(oyl-L-Ala-D-gamma-Glu-L-Lys-D-Ala-D-Ala)-diphospho-undecaprenol (R05629, EC 2.7.8.13). Catalysed by phospho-N-acetylmuramoyl-pentapeptide-transferase: JIP62_13500.
  MurAc(oyl-L-Ala-D-gamma-Glu-L-Lys-D-Ala-D-Ala)-diphospho-undecaprenol <=> Undecaprenyl-diphospho-N-acetylmuramoyl-(N-acetylglucosamine)-L-alanyl-gamma-D-glutamyl-L-lysyl-D-alanyl-D-alanine. MurAc(oyl-L-Ala-D-gamma-Glu-L-Lys-D-Ala-D-Ala)-diphospho-undecaprenol + UDP-N-acetyl-alpha-D-glucosamine <=> Undecaprenyl-diphospho-N-acetylmuramoyl-(N-acetylglucosamine)-L-alanyl-gamma-D-glutamyl-L-lysyl-D-alanyl-D-alanine + UDP (R05662, EC 2.4.1.227). Catalysed by UDP-N-acetylglucosamine--N-acetylmuramyl-(pentapeptide) pyrophosphoryl-undecaprenol N-acetylglucosamine transferase: murG.
  XTP <=> Xanthosine 5'-phosphate. XTP + H2O <=> Xanthosine 5'-phosphate + Diphosphate (R02720, EC 3.6.1.66). Catalysed by XTP/dITP diphosphohydrolase: rdgB.
  5-Hydroxyindoleacetaldehyde <=> Serotonin. Serotonin + H2O + Oxygen <=> 5-Hydroxyindoleacetaldehyde + Ammonia + Hydrogen peroxide (R02908, EC 1.4.3.4). Catalysed by monoamine oxidase: JIP62_10165.
  Pantetheine <=> Pantetheine 4'-phosphate. ATP + Pantetheine <=> ADP + Pantetheine 4'-phosphate (R02971, EC 2.7.1.33). Catalysed by type III pantothenate kinase: JIP62_01465.
  UDP-N-acetylmuramoyl-L-alanine <=> UDP-N-acetylmuramate. ATP + UDP-N-acetylmuramate + L-Alanine <=> ADP + Orthophosphate + UDP-N-acetylmuramoyl-L-alanine (R03193, EC 6.3.2.8). Catalysed by UDP-N-acetylmuramate--alanine ligase: JIP62_05255, JIP62_11785.
  O-Acetyl-L-homoserine <=> L-Cystathionine. O-Acetyl-L-homoserine + L-Cysteine <=> L-Cystathionine + Acetate (R03217, EC 2.5.1.48). Catalysed by cystathionine gamma-synthase: metB.
  2',3'-Cyclic AMP <=> 3'-AMP. 2',3'-Cyclic AMP + H2O <=> 3'-AMP (R03537, EC 3.1.4.16). Catalysed by 2',3'-cyclic-nucleotide 2'-phosphodiesterase: JIP62_05400.
  3'-AMP <=> Adenosine. 3'-AMP + H2O <=> Adenosine + Orthophosphate (R01562, EC 3.1.3.6). Catalysed by 5'/3'-nucleotidase: surE.
  2',3'-Cyclic UMP <=> 3'-UMP. 2',3'-Cyclic UMP + H2O <=> 3'-UMP (R03538, EC 3.1.4.16). Catalysed by 2',3'-cyclic-nucleotide 2'-phosphodiesterase: JIP62_05400.
  3'-UMP <=> Uridine. 3'-UMP + H2O <=> Uridine + Orthophosphate (R01877, EC 3.1.3.6). Catalysed by 5'/3'-nucleotidase: surE.
  Carbamate <=> Carbamoyl phosphate. ATP + Carbamate <=> ADP + Carbamoyl phosphate (R01395, EC 6.3.5.5). Catalysed by carbamoyl-phosphate synthase large subunit: carB; carbamoyl-phosphate synthase small subunit: carA.
  L-Selenocysteine <=> L-Alanine + Hydrogen selenide. L-Selenocysteine + Reduced acceptor <=> Hydrogen selenide + L-Alanine + Acceptor (R03599, EC 4.4.1.16). Catalysed by cysteine desulfurase / selenocysteine lyase: JIP62_00980.
  Hydrogen selenide <=> Selenophosphoric acid. ATP + Hydrogen selenide + H2O <=> AMP + Selenophosphoric acid + Orthophosphate (R03595, EC 2.7.9.3). Catalysed by selenide, water dikinase: selD (JIP62_10780).
  Aminoacetone <=> Methylglyoxal. Aminoacetone + H2O + Oxygen <=> Methylglyoxal + Ammonia + Hydrogen peroxide (R02529, EC 1.4.3.4). Catalysed by monoamine oxidase: JIP62_10165.
  Phylloquinone <=> Phylloquinol. Phylloquinone + NADH + H+ <=> Phylloquinol + NAD+ (R03816, EC 1.6.5.2). Catalysed by NAD(P)H dehydrogenase (quinone): wrbA.
  Glutaminyl-tRNA <=> L-Glutamyl-tRNA(Gln). Glutaminyl-tRNA + L-Glutamate + Orthophosphate + ADP <=> L-Glutamyl-tRNA(Gln) + L-Glutamine + ATP + H2O (R03905, EC 6.3.5.7). Catalysed by aspartyl-tRNA(Asn)/glutamyl-tRNA(Gln) amidotransferase subunit A: gatA (JIP62_03675); aspartyl-tRNA(Asn)/glutamyl-tRNA(Gln) amidotransferase subunit B: gatB (JIP62_03665); aspartyl-tRNA(Asn)/glutamyl-tRNA(Gln) amidotransferase subunit C: gatC (JIP62_03680).
  2',3'-Cyclic CMP <=> 3'-CMP. 2',3'-Cyclic CMP + H2O <=> 3'-CMP (R03929, EC 3.1.4.16). Catalysed by 2',3'-cyclic-nucleotide 2'-phosphodiesterase: JIP62_05400.
  3'-CMP <=> Cytidine. 3'-CMP + H2O <=> Cytidine + Orthophosphate (R02370, EC 3.1.3.6). Catalysed by 5'/3'-nucleotidase: surE.
  3-Hydroxyisovaleryl-CoA <=> 3-Methylcrotonyl-CoA. 3-Hydroxyisovaleryl-CoA <=> 3-Methylcrotonyl-CoA + H2O (R04137, EC 4.2.1.17). Catalysed by 3-hydroxyacyl-CoA dehydrogenase / enoyl-CoA hydratase / 3-hydroxybutyryl-CoA epimerase: JIP62_06825.
  (2S,3S)-3-Hydroxy-2-methylbutanoyl-CoA <=> 2-Methylacetoacetyl-CoA. (2S,3S)-3-Hydroxy-2-methylbutanoyl-CoA + NAD+ <=> 2-Methylacetoacetyl-CoA + NADH + H+ (R04203, EC 1.1.1.35). Catalysed by 3-hydroxyacyl-CoA dehydrogenase / enoyl-CoA hydratase / 3-hydroxybutyryl-CoA epimerase: JIP62_06825.
  (2S,3S)-3-Hydroxy-2-methylbutanoyl-CoA <=> 2-Methylbut-2-enoyl-CoA. (2S,3S)-3-Hydroxy-2-methylbutanoyl-CoA <=> 2-Methylbut-2-enoyl-CoA + H2O (R04204, EC 4.2.1.17). Catalysed by 3-hydroxyacyl-CoA dehydrogenase / enoyl-CoA hydratase / 3-hydroxybutyryl-CoA epimerase: JIP62_06825.
  2-Methylbut-2-enoyl-CoA <=> (S)-2-Methylbutanoyl-CoA. (S)-2-Methylbutanoyl-CoA + Acceptor <=> 2-Methylbut-2-enoyl-CoA + Reduced acceptor (R03172, EC 1.3.8.7). Catalysed by acyl-CoA dehydrogenase: JIP62_03145, JIP62_06680, JIP62_11275.
  Phenylpropanoate <=> cis-3-(Carboxy-ethyl)-3,5-cyclo-hexadiene-1,2-diol. Phenylpropanoate + Oxygen + NADH + H+ <=> cis-3-(Carboxy-ethyl)-3,5-cyclo-hexadiene-1,2-diol + NAD+ (R06782, EC 1.14.12.19). Catalysed by 3-phenylpropionate/trans-cinnamate dioxygenase ferredoxin reductase component: JIP62_06790.
  5-Hydroxykynurenamine <=> 4,6-Dihydroxyquinoline. 5-Hydroxykynurenamine + H2O + Oxygen <=> 4,6-Dihydroxyquinoline + Ammonia + Hydrogen peroxide + H2O (R04908, EC 1.4.3.4). Catalysed by monoamine oxidase: JIP62_10165.
  Se-Methyl-L-selenocysteine <=> Methaneselenol. Se-Methyl-L-selenocysteine + H2O <=> Pyruvate + Ammonia + Methaneselenol (R09366, EC 4.4.1.1). Catalysed by cystathionine gamma-lyase: JIP62_02505.
  L-Selenocysteine <=> L-Selenocystathionine. O-Phosphorylhomoserine + L-Selenocysteine <=> L-Selenocystathionine + Orthophosphate (R04944, EC 2.5.1.48). Catalysed by cystathionine gamma-synthase: metB.
  Selenohomocysteine <=> L-Selenomethionine. Selenohomocysteine + 5-Methyltetrahydropteroyltri-L-glutamate <=> L-Selenomethionine + Tetrahydropteroyltri-L-glutamate (R09365, EC 2.1.1.13). Catalysed by 5-methyltetrahydrofolate--homocysteine methyltransferase: metH, JIP62_00735.
  L-Selenomethionine <=> Methaneselenol. L-Selenomethionine + H2O <=> Methaneselenol + Ammonia + 2-Oxobutanoate (R04770, EC 4.4.1.1). Catalysed by cystathionine gamma-lyase: JIP62_02505.
  L-Selenomethionine <=> Selenomethionyl-tRNA(Met). ATP + L-Selenomethionine + tRNA(Met) <=> AMP + Diphosphate + Selenomethionyl-tRNA(Met) (R04773, EC 6.1.1.10). Catalysed by methionyl-tRNA synthetase: JIP62_14200.
  L-Selenocysteine <=> L-Selenocystathionine. O-Succinyl-L-homoserine + L-Selenocysteine <=> L-Selenocystathionine + Succinate (R04946, EC 2.5.1.48). Catalysed by cystathionine gamma-synthase: metB.
  2',3'-Cyclic GMP <=> Guanosine 3'-phosphate. 2',3'-Cyclic GMP + H2O <=> Guanosine 3'-phosphate (R05135, EC 3.1.4.16). Catalysed by 2',3'-cyclic-nucleotide 2'-phosphodiesterase: JIP62_05400.
  Guanosine 3'-phosphate <=> Guanosine. Guanosine 3'-phosphate + H2O <=> Guanosine + Orthophosphate (R02148, EC 3.1.3.6). Catalysed by 5'/3'-nucleotidase: surE.
  trans-3-Chloroallyl aldehyde <=> trans-3-Chloro-2-propene-1-ol. trans-3-Chloro-2-propene-1-ol + NAD+ <=> trans-3-Chloroallyl aldehyde + NADH + H+ (R05233, EC 1.1.1.1). Catalysed by S-(hydroxymethyl)glutathione dehydrogenase / alcohol dehydrogenase: JIP62_06035.
  cis-3-Chloroallyl aldehyde <=> cis-3-Chloro-2-propene-1-ol. cis-3-Chloro-2-propene-1-ol + NAD+ <=> cis-3-Chloroallyl aldehyde + NADH + H+ (R05234, EC 1.1.1.1). Catalysed by S-(hydroxymethyl)glutathione dehydrogenase / alcohol dehydrogenase: JIP62_06035.
  cis-2-Chloro-4-carboxymethylenebut-2-en-1,4-olide <=> 2-Chloromaleylacetate. cis-2-Chloro-4-carboxymethylenebut-2-en-1,4-olide + H2O <=> 2-Chloromaleylacetate (R05511, EC 3.1.1.45). Catalysed by carboxymethylenebutenolidase: JIP62_07800.
  L-Allothreonine <=> Glycine. L-Allothreonine <=> Glycine + Acetaldehyde (R06171, EC 4.1.2.48). Catalysed by threonine aldolase: JIP62_02260.
  4-Fluoromuconolactone <=> 2-Maleylacetate. 4-Fluoromuconolactone + H2O <=> 2-Maleylacetate + Hydrofluoric acid (R08121, EC 3.1.1.45). Catalysed by carboxymethylenebutenolidase: JIP62_07800.
  Linamarin <=> Acetone cyanohydrin. Linamarin + H2O <=> Acetone cyanohydrin + beta-D-Glucose (R10040, EC 3.2.1.21). Catalysed by beta-glucosidase: JIP62_01335, JIP62_03855, JIP62_13900; beta-glucosidase: JIP62_13855.
  (S)-2-Aminobutanoate <=> 2-Oxobutanoate. (S)-2-Aminobutanoate + 2-Oxoglutarate <=> 2-Oxobutanoate + L-Glutamate (R10991, EC 2.6.1.42). Catalysed by branched-chain amino acid aminotransferase: JIP62_03275, JIP62_13965.
  (S)-2-Aminobutanoate <=> gamma-L-Glutamyl-L-2-aminobutyrate. ATP + L-Glutamate + (S)-2-Aminobutanoate <=> ADP + Orthophosphate + gamma-L-Glutamyl-L-2-aminobutyrate (R10993, EC 6.3.2.2). Catalysed by glutamate---cysteine ligase: JIP62_08270.
  gamma-L-Glutamyl-L-2-aminobutyrate <=> Ophthalmate. ATP + gamma-L-Glutamyl-L-2-aminobutyrate + Glycine <=> ADP + Orthophosphate + Ophthalmate (R10994, EC 6.3.2.3). Catalysed by glutathione synthase: gshB.
  Acyl-[acyl-carrier protein] <=> Acyl phosphate. Acyl-[acyl-carrier protein] + Orthophosphate <=> Acyl phosphate + Acyl-carrier protein (R12240, EC 2.3.1.274). Catalysed by phosphate acyltransferase: plsX (JIP62_01775).
  Daidzin <=> Daidzein. Daidzin + H2O <=> Daidzein + beta-D-Glucose (R13051, EC 3.2.1.21). Catalysed by beta-glucosidase: JIP62_01335, JIP62_03855, JIP62_13900; beta-glucosidase: JIP62_13855.
  D-Cysteate <=> Pyruvate. D-Cysteate + H2O <=> Pyruvate + HSO3- + Ammonia (R13759). Catalysed by L-cysteate sulfo-lyase: JIP62_06445.
  Acyl-[acyl-carrier protein] + Malonyl-[acyl-carrier protein] <=> 3-Oxoacyl-[acyl-carrier protein] + CO2 + Acyl-carrier protein (R02768, EC 2.3.1.179, 2.3.1.41). Catalysed by 3-oxoacyl-[acyl-carrier-protein] synthase I: fabB; 3-oxoacyl-[acyl-carrier-protein] synthase II: fabF.

[Other genes on the map]
  petA (JIP62_03355): ubiquinol-cytochrome c reductase iron-sulfur subunit [K00411; EC 7.1.1.8]
  JIP62_03350: cytochrome b N-terminal domain-containing protein [K00412]
  JIP62_03345: cytochrome c1 [K00413]
  cydX (JIP62_14905): cytochrome bd-I oxidase subunit CydX [K00424; EC 7.1.1.7]
  JIP62_03425: acyl-CoA desaturase [K00507; EC 1.14.19.1]
  JIP62_13650: hypothetical protein [K02109]
  JIP62_07815: F0F1 ATP synthase subunit alpha [K02111; EC 7.1.2.2, 7.2.2.1]
  atpD (JIP62_07825): F0F1 ATP synthase subunit beta [K02112; EC 7.1.2.2, 7.2.2.1]
  JIP62_07810: F0F1 ATP synthase subunit delta [K02113]
  JIP62_07835: ATP synthase F1 subunit epsilon [K02114]
  JIP62_07820: F0F1 ATP synthase subunit gamma [K02115]
  JIP62_09110: cytochrome c oxidase assembly protein [K02258]
  ctaD (JIP62_09125): cytochrome c oxidase subunit I [K02274; EC 7.1.1.9]
  coxB (JIP62_09130): cytochrome c oxidase subunit II [K02275; EC 7.1.1.9]
  coxB (JIP62_15020): cytochrome c oxidase subunit II [K02275; EC 7.1.1.9]
  JIP62_09105: cytochrome c oxidase subunit 3 [K02276; EC 7.1.1.9]
  JIP62_13485: penicillin-binding protein 2 [K03587; EC 3.4.16.4]
  mtgA (JIP62_11920): monofunctional biosynthetic peptidoglycan transglycosylase [K03814; EC 2.4.99.28]
  JIP62_03385: penicillin-binding protein 1A [K05366; EC 2.4.99.28, 3.4.16.4]
  JIP62_10275: PBP1A family penicillin-binding protein [K05366; EC 2.4.99.28, 3.4.16.4]
  mrdA (JIP62_01535): penicillin-binding protein 2 [K05515; EC 3.4.16.4]
  JIP62_01635: D-alanyl-D-alanine carboxypeptidase [K07258; EC 3.4.16.4]
  JIP62_02855: D-alanyl-D-alanine carboxypeptidase family protein [K07260; EC 3.4.17.14]
  JIP62_04000: cytochrome c family protein [K08738]
  JIP62_08285: cytochrome c family protein [K08738]
  JIP62_15025: cbb3-type cytochrome c oxidase subunit I [K15408; EC 7.1.1.9]

This pathway is Metabolic pathways - Brevundimonas vitis.
KEGG pathway bvit01100

[Modules complete in this genome]
  Valine/isoleucine biosynthesis, pyruvate => valine / 2-oxobutanoate => isoleucine (M00019)
  Cysteine biosynthesis, serine => cysteine (M00021)
  Shikimate pathway, phosphoenolpyruvate + erythrose-4P => chorismate (M00022)
  Tryptophan biosynthesis, chorismate => tryptophan (M00023)
  Tetrahydrofolate biosynthesis, GTP => THF (M00126)
  Histidine biosynthesis, PRPP => histidine (M00026)
  Ornithine biosynthesis, glutamate => ornithine (M00028)
  Methionine degradation (M00035)
  De novo purine biosynthesis, PRPP + glutamine => IMP (M00048)
  Adenine ribonucleotide biosynthesis, IMP => ADP,ATP (M00049)
  Guanine ribonucleotide biosynthesis, IMP => GDP,GTP (M00050)
  Pyrimidine ribonucleotide biosynthesis, UMP => UDP/UTP,CDP/CTP (M00052)
  Deoxyribonucleotide biosynthesis, ADP/GDP/CDP/UDP => dATP/dGTP/dCTP/dUTP (M00053)
  Leucine degradation, leucine => acetoacetate + acetyl-CoA (M00036)
  Cytochrome bd ubiquinol oxidase (M00153)
  Cysteine biosynthesis, homocysteine + serine => cysteine (M00338)
  Histidine degradation, histidine => N-formiminoglutamate => glutamate (M00045)
  NADH:quinone oxidoreductase, prokaryotes (M00144)
  Succinate dehydrogenase, prokaryotes (M00149)
  Citrate cycle, first carbon oxidation, oxaloacetate => 2-oxoglutarate (M00010)
  Citrate cycle, second carbon oxidation, 2-oxoglutarate => oxaloacetate (M00011)
  Glyoxylate cycle (M00012)
  Glycolysis, core module involving three-carbon compounds (M00002)
  Gluconeogenesis, oxaloacetate => fructose-6P (M00003)
  PRPP biosynthesis, ribose-5P => PRPP (M00005)
  NAD biosynthesis, aspartate => quinolinate => NAD (M00115)
  Glutathione biosynthesis, glutamate => glutathione (M00118)
  Pentose phosphate pathway, non-oxidative phase, fructose-6P => ribose-5P (M00007)
  Entner-Doudoroff pathway, glucose-6P => glyceraldehyde-3P + pyruvate (M00008)
  Citrate cycle (TCA cycle, Krebs cycle) (M00009)
  Proline biosynthesis, glutamate => proline (M00015)
  Lysine biosynthesis, succinyl-DAP pathway, aspartate => lysine (M00016)
  Threonine biosynthesis, aspartate => homoserine => threonine (M00018)
  Coenzyme A biosynthesis, pantothenate => CoA (M00120)
  Propanoyl-CoA metabolism, propanoyl-CoA => succinyl-CoA (M00741)
  Assimilatory sulfate reduction, sulfate => H2S (M00176)
  Cytochrome bc1 complex respiratory unit (M00151)
  Cytochrome c oxidase, prokaryotes (M00155)
  UDP-Glc biosynthesis, Glc => UDP-Glc (M00549)
  Glycine cleavage system (M00621)
  Isoleucine biosynthesis, threonine => 2-oxobutanoate => isoleucine (M00570)
  F-type ATPase, prokaryotes and chloroplasts (M00157)
  Leucine biosynthesis, 2-oxoisovalerate => 2-oxoisocaproate (M00432)
  Fatty acid biosynthesis, initiation (M00082)
  Fatty acid biosynthesis, elongation (M00083)
  CAM (Crassulacean acid metabolism), dark (M00168)
  Pyruvate oxidation, pyruvate => acetyl-CoA (M00307)
  beta-Oxidation (M00087)
  CAM (Crassulacean acid metabolism), light (M00169)
  Arginine biosynthesis, ornithine => arginine (M00844)
  Lipoic acid biosynthesis, plants and bacteria, octanoyl-ACP => dihydrolipoyl-E2/H (M00881)
  Molybdenum cofactor biosynthesis, GTP => molybdenum cofactor (M00880)
  Pyrimidine deoxyribonucleotide biosynthesis, UDP => dTTP (M00938)
  Proline degradation, proline => glutamate (M00970)
  UDP-GlcNAc biosynthesis, prokaryotes, Fru-6P => UDP-GlcNAc (M00909)
  UDP-MurNAc biosynthesis, Fru-6P => UDP-MurNAc (M00995)
  PreQ1 biosynthesis, GTP => 7-Aminomethyl-7-deazaguanine (M00988)
  UDP-GlcA/GalA biosynthesis, UDP-Glc => UDP-GlcA => UDP-GalA (M00999)

[Related pathways]
  Glycolysis / Gluconeogenesis; Citrate cycle (TCA cycle); Pentose phosphate pathway; Pentose and glucuronate interconversions; Fructose and mannose metabolism; Galactose metabolism; Ascorbate and aldarate metabolism; Fatty acid biosynthesis; Fatty acid degradation; Ubiquinone and other terpenoid-quinone biosynthesis; Oxidative phosphorylation; Arginine biosynthesis; Purine metabolism; Pyrimidine metabolism; Alanine, aspartate and glutamate metabolism; Glycine, serine and threonine metabolism; Monobactam biosynthesis; Cysteine and methionine metabolism; Valine, leucine and isoleucine degradation; Valine, leucine and isoleucine biosynthesis; Lysine biosynthesis; Lysine degradation; Arginine and proline metabolism; Carbapenem biosynthesis; Histidine metabolism; Tyrosine metabolism; Phenylalanine metabolism; Chlorocyclohexane and chlorobenzene degradation; Benzoate degradation; Fluorobenzoate degradation; Tryptophan metabolism; Phenylalanine, tyrosine and tryptophan biosynthesis; Novobiocin biosynthesis; beta-Alanine metabolism; Taurine and hypotaurine metabolism; Selenocompound metabolism; Cyanoamino acid metabolism; D-Amino acid metabolism; Glutathione metabolism; Starch and sucrose metabolism; Amino sugar and nucleotide sugar metabolism; Streptomycin biosynthesis; Lipopolysaccharide biosynthesis; O-Antigen nucleotide sugar biosynthesis; Exopolysaccharide biosynthesis; Peptidoglycan biosynthesis; Teichoic acid biosynthesis; Glycerolipid metabolism; Inositol phosphate metabolism; Glycerophospholipid metabolism; alpha-Linolenic acid metabolism; Pyruvate metabolism; Toluene degradation; Chloroalkane and chloroalkene degradation; Naphthalene degradation; Glyoxylate and dicarboxylate metabolism; Nitrotoluene degradation; Propanoate metabolism; Styrene degradation; Butanoate metabolism; C5-Branched dibasic acid metabolism; One carbon pool by folate; Methane metabolism; Carbon fixation by Calvin cycle; Other carbon fixation pathways; Thiamine metabolism; Riboflavin metabolism; Vitamin B6 metabolism; Nicotinate and nicotinamide metabolism; Pantothenate and CoA biosynthesis; Biotin metabolism; Lipoic acid metabolism; Folate biosynthesis; Porphyrin metabolism; Terpenoid backbone biosynthesis; Carotenoid biosynthesis; Pinene, camphor and geraniol degradation; Nitrogen metabolism; Sulfur metabolism; Caprolactam degradation; Degradation of flavonoids; Biosynthesis of various plant secondary metabolites; Biosynthesis of unsaturated fatty acids
